Toluene degradation in Escherichia coli P12b
Subsystem of Path2Models BMID000000142468, a genome-scale metabolic model of Escherichia coli P12b. It holds 5 reactions and 8 genes.
The model assigns no subsystems; reactions are grouped by the KEGG pathway of their KEGG reaction, so a group may be only a fragment of its pathway. Arrows are two-way because the pipeline did not curate directions.

- H2O + 3-Chloro-2-methyldienelactone ⇌ H(+) + 3-chloro-2-methyl-maleylacetate in the intracellular. dienelactone hydrolase (EC 3.1.1.45), encoded by P12B_c3101.
- H2O + 2-chloro-5-methyl-dienelactone ⇌ H(+) + 2-chloro-5-methyl-maleylacetate in the intracellular. dienelactone hydrolase (EC 3.1.1.-, 3.1.1.45), encoded by P12B_c3101.
- H2O + 3-phenylphenol + NADP(+) ⇌ H(+) + dioxygen + NADPH + toluene in the intracellular. Toluene,NADPH:oxogen oxidoreductase (3-hydroxylating) (EC 1.14.13.-), encoded by P12B_c0706.
- H(+) + NADH(2-) + dioxygen + toluene ⇌ toluene-cis-1,2-dihydrodiol + NAD(+) in the intracellular. toluene,NADH:oxygen oxidoreductase (1,2-hydroxylating) (EC 1.14.12.11), encoded by P12B_c2640 or P12B_c2642.
- H2O + (E)-2-benzylidenesuccinyl-CoA(5-) ⇌ 2-carboxymethyl-3-hydroxyphenylpropionyl-CoA in the intracellular. R05599 (EC 4.2.1.-), encoded by MetaCyc_GI9X_1767_MONOMER or MetaCyc_GI9X_1768_MONOMER or MetaCyc_GI9X_1774_MONOMER or MetaCyc_GI9X_4408_MONOMER.

Genes: P12B_c2640, P12B_c2642, P12B_c3101, P12B_c0706, MetaCyc_GI9X_1767_MONOMER, MetaCyc_GI9X_1768_MONOMER, MetaCyc_GI9X_1774_MONOMER, MetaCyc_GI9X_4408_MONOMER